Phosphatidylcholine Biosynthesis PC(16:1(9Z)/16:0) (SMP0014335, PW015206)

Organism: Homo sapiens
Category: Metabolite Pathway / Metabolic

Summary:
Phosphatidylcholines (PC) are a class of phospholipids that incorporate a phosphocholine headgroup into a diacylglycerol backbone. They are the most abundant phospholipid in eukaryotic cell membranes and has both structural and signalling roles. In eukaryotes, there exist two phosphatidylcholine biosynthesis pathways: the Kennedy pathway and the methylation pathway. The Kennedy pathway begins with the direct phosphorylation of free choline into phosphocholine followed by conversion into CDP-choline and subsequently phosphatidylcholine. It is the major synthesis route in animals. The methylation pathway involves the 3 successive methylations of phosphatidylethanolamine to form phosphatidylcholine. The first reaction of the Kennedy pathway involves the cytosol-localized enzyme choline/ethanolamine kinase catalyzing the conversion of choline into phosphocholine. Second, choline-phosphate cytidylyltransferase, localized to the endoplasmic reticulum membrane, catalyzes the conversion of phosphocholine to CDP-choline. Last, choline/ethanolaminephosphotransferase catalyzes phosphatidylcholine biosynthesis from CDP-choline. It requires either magnesium or manganese ions as cofactors. A parallel Kennedy pathway forms phosphatidylethanolamine from ethanolamine - the only difference being a different enzyme, ethanolamine-phosphate cytidylyltransferase, catalyzing the second step. Phosphatidylethanolamine is also synthesized from phosphatidylserine in the mitochondrial membrane by phosphatidylserine decarboxylase. Phosphatidylethanolamine funnels into the methylation pathway in which phosphatidylethanolamine N-methyltransferase (PEMT) then catalyzes three sequential N-methylation steps to convert phosphatidylethanolamine to phosphatidylcholine. PEMT uses S-adenosyl-L-methionine as a methyl donor.

Proteins:
Phosphatidylethanolamine N-methyltransferase (PEMT, Q9UBM1); Phosphatidylserine decarboxylase proenzyme (PISD, Q9UG56); Ethanolamine-phosphate cytidylyltransferase (PCYT2, Q99447); Choline/ethanolaminephosphotransferase 1 (CEPT1, Q9Y6K0); Choline kinase alpha (CHKA, P35790); Choline-phosphate cytidylyltransferase A (PCYT1A, P49585)

Metabolites:
Adenosine diphosphate; Adenosine triphosphate; CDP-Choline; CDP-Ethanolamine; Carbon dioxide; Choline; Cytidine monophosphate; Cytidine triphosphate; DG(16:1(9Z)/16:0/0:0); Ethanolamine; Hydrogen Ion; O-Phosphoethanolamine; PC(16:1(9Z)/16:0); PE(16:1(9Z)/16:0); PE-NMe(16:1(9Z)/16:0); PE-NMe2(16:1(9Z)/16:0); PS(16:1(9Z)/16:0); Phosphorylcholine; Pyrophosphate; S-Adenosylhomocysteine; S-Adenosylmethionine

Reactions and transport:
1. PS(16:1(9Z)/16:0) => PE(16:1(9Z)/16:0) + Carbon dioxide; catalyst: Phosphatidylserine decarboxylase proenzyme (PISD)
2. PE(16:1(9Z)/16:0) + S-Adenosylmethionine => S-Adenosylhomocysteine + PE-NMe(16:1(9Z)/16:0); catalyst: Phosphatidylethanolamine N-methyltransferase (PEMT)
3. S-Adenosylmethionine + PE-NMe(16:1(9Z)/16:0) => S-Adenosylhomocysteine + PE-NMe2(16:1(9Z)/16:0); catalyst: Phosphatidylethanolamine N-methyltransferase (PEMT); EC 2.1.1.71
4. PE-NMe2(16:1(9Z)/16:0) + S-Adenosylmethionine => S-Adenosylhomocysteine + PC(16:1(9Z)/16:0); catalyst: Phosphatidylethanolamine N-methyltransferase (PEMT); EC 2.1.1.71
5. Ethanolamine + Adenosine triphosphate => Adenosine diphosphate + Hydrogen Ion + O-Phosphoethanolamine; catalyst: Choline kinase alpha (CHKA); EC 2.7.1.82
6. Cytidine triphosphate + O-Phosphoethanolamine => CDP-Ethanolamine + Pyrophosphate; catalyst: Ethanolamine-phosphate cytidylyltransferase (PCYT2); EC 2.7.7.14
7. DG(16:1(9Z)/16:0/0:0) + CDP-Ethanolamine => Cytidine monophosphate + PE(16:1(9Z)/16:0); catalyst: Choline/ethanolaminephosphotransferase 1 (CEPT1)
8. Choline + Adenosine triphosphate => Adenosine diphosphate + Phosphorylcholine; catalyst: Choline kinase alpha (CHKA)
9. Cytidine triphosphate + Phosphorylcholine => CDP-Choline + Pyrophosphate; catalyst: Choline-phosphate cytidylyltransferase A (PCYT1A); EC 2.7.7.15
10. DG(16:1(9Z)/16:0/0:0) + CDP-Choline => Cytidine monophosphate + Hydrogen Ion + PC(16:1(9Z)/16:0); catalyst: Choline/ethanolaminephosphotransferase 1 (CEPT1)

References:
PMID 19915674, PMID 22791820, PMID 10893425, PMID 24387990, PMID 24387991, PMID 7918629, PMID 9083101, PMID 14702039